Sphingolipid metabolism in Akkermansia muciniphila (metagenomic species pangenome msp_0025)
Subsystem of Gut microbiome atlas model msp_0025, a genome-scale metabolic model of Akkermansia muciniphila (metagenomic species pangenome msp_0025). It holds 5 reactions.
The model file names no subsystems; reactions are grouped by the subsystem or pathway that their identifiers have in BiGG, VMH, KEGG or MetaCyc, so a group may be only a fragment of its pathway.

- H2O + LacCer -> beta D-Galactose + Glucocerebroside in the cytosol. beta-D-Galactosyl-1,4-beta-D-glucosylceramide galactohydrolase (EC 3.2.1.23), no gene assigned.
- H2O + GM4 -> Neu5Ac + Cerebroside in the cytosol. Acylneuraminyl hydrolase (EC 3.2.1.18), no gene assigned.
- H2O + Sulfatide -> Sulfate + H+ + Cerebroside in the cytosol. Sulfatide sulfohydrolase (EC 3.1.6.1, 3.1.6.8), no gene assigned.
- H2O + LacCer -> Galactose + Glucocerebroside in the cytosol. beta-D-Galactosyl-1,4-beta-D-glucosylceramide galactohydrolase (EC 3.2.1.23), no gene assigned.
- H2O + Digalactosylceramide -> Galactose + Cerebroside in the cytosol. Digalactosylceramide galactohydrolase (EC 3.2.1.22), no gene assigned.